Model Exported from COBRA Toolbox (emilpaulitz/PCM): MetaCyc:4-aminobenzoate biosynthesis I
Organism: an organism or community that the file does not name
3 reactions and 5 genes.

reaction | equation | compartment | EC | gene rule | PMID
R01716: chorismate:L-glutamine aminotransferase; 2.6.1.85 | Glutamine + H+, proton + Chorismate + 10.8962 prot_G00557 -> Glutamate + 4-Amino-4-deoxychorismate | chloroplast | 2.6.1.85 | ATIshikawa_2G28230 | -
R05553_EXP_1: 4-amino-4-deoxychorismate pyruvate-lyase; 4.1.3.38 | 4-Amino-4-deoxychorismate + 2.10817 prot_A0A1I9LMN9 + 1.87393 prot_G00591 + 0.812345 prot_G01519 -> Pyruvate + H+, proton + 4-Aminobenzoate; p-ABA | chloroplast | 4.1.3.38 | ATIshikawa_2G28970 and ATIshikawa_5G56350 and At3g55870 | -
R05553_EXP_2: 4-amino-4-deoxychorismate pyruvate-lyase; 4.1.3.38 | 4-Amino-4-deoxychorismate + 1.87393 prot_G00591 + 0.812345 prot_G01519 + 2.12222 prot_P32068 -> Pyruvate + H+, proton + 4-Aminobenzoate; p-ABA | chloroplast | 4.1.3.38 | ATIshikawa_2G28970 and ATIshikawa_5G56350 and At5g05730 | -